One subsystem of SRR9206296.asm1 (Gibbons-Lab/2021_microbiome_course_data), a genome-scale metabolic model of an organism or community that the file does not name: 6 reactions and 4 genes.
The model file names no subsystems; reactions are grouped by the subsystem or pathway that their identifiers have in BiGG, VMH, KEGG or MetaCyc, so a group may be only a fragment of its pathway.

- ATP + D-Galactose → ADP + D-Galactose 6-phosphate + H+ in the cytosol. A6PAG, no gene assigned.
- CTP + D-Fructose 6-phosphate → CDP + D-Fructose 1,6-bisphosphate + H+ in the cytosol. CD6P, encoded by k141_2_118.
- D-Fructose 1-phosphate ⇌ Dihydroxyacetone phosphate + D-Glyceraldehyde in the cytosol. D Fructose 1 phosphate D glyceraldehyde 3 phosphate lyase (EC 4.1.2.13), encoded by k141_50_214.
- D-Fructose 6-phosphate + ITP → D-Fructose 1,6-bisphosphate + H+ + IDP in the cytosol. ID6P, encoded by k141_2_118.
- GTP + H+ + D-Mannose 1-phosphate → GDP-D-mannose + Diphosphate in the cytosol. Mannose 1 phosphate guanylyltransferase (EC 2.7.7.13), encoded by k141_12_14 or k141_26_1.
- D-Fructose 6-phosphate + UTP → D-Fructose 1,6-bisphosphate + H+ + UDP in the cytosol. UTP:D-fructose-6-phosphate 1-phosphotransferase EC:2.7.1.11, encoded by k141_2_118.

Genes: k141_2_118, k141_50_214, k141_12_14, k141_26_1

Subsystem: Fructose and mannose metabolism